One subsystem of AGORA2 Mycobacterium abscessus 5S 0304, a genome-scale metabolic model of Mycobacterium abscessus 5S 0304, version 2.01: 146 reactions and 110 genes.
Reactions are grouped by the subsystem they have in other AGORA2 strains.

reaction | equation | compartment | EC | gene rule | PMID
Demand for ATP, Cytosolic | ATP + H2O => ADP + H+ + phosphate | cytoplasm | - | - | -
DNA replication | => DNA replication | cytoplasm | - | HJ82_RS04945 and unknown gene and HJ82_RS17205 and HJ82_RS22080 and (HJ82_RS03700 or HJ82_RS07460) and HJ82_RS19655 and unknown gene and HJ82_RS13555 and (HJ82_RS12530 or HJ82_RS17760) and HJ82_RS05015 and unknown gene and (HJ82_RS00210 or HJ82_RS05310 or HJ82_RS22810) and unknown gene and HJ82_RS19660 and HJ82_RS22450 and unknown gene and HJ82_RS13075 and HJ82_RS02770 and HJ82_RS05020 and HJ82_RS03470 and HJ82_RS02760 and HJ82_RS05000 and HJ82_RS25320 | -
Protein biosynthesis | => Protein biosynthesis | cytoplasm | - | HJ82_RS17015 and HJ82_RS19880 and HJ82_RS10650 and HJ82_RS16765 and HJ82_RS13135 and HJ82_RS02370 and HJ82_RS23535 and HJ82_RS25220 and HJ82_RS02505 and (HJ82_RS23495 or HJ82_RS03345) and HJ82_RS10430 and HJ82_RS10445 and HJ82_RS16930 and HJ82_RS22560 and HJ82_RS11060 and HJ82_RS25035 and HJ82_RS13090 and HJ82_RS19820 and unknown gene and HJ82_RS10470 and HJ82_RS10125 and HJ82_RS05305 and HJ82_RS10510 and HJ82_RS10250 and HJ82_RS10640 and HJ82_RS19825 and HJ82_RS02615 and HJ82_RS10435 and (HJ82_RS18400 or HJ82_RS17215) and (HJ82_RS05315 or HJ82_RS03370) and HJ82_RS10745 and HJ82_RS10520 and (HJ82_RS03360 or HJ82_RS10005) and HJ82_RS10465 and (HJ82_RS06190 or HJ82_RS13095) and HJ82_RS17725 and HJ82_RS10530 and unknown gene and HJ82_RS10400 and HJ82_RS10120 and unknown gene and HJ82_RS05320 and HJ82_RS22590 and HJ82_RS10420 and HJ82_RS22445 and HJ82_RS22565 and HJ82_RS10475 and HJ82_RS05185 and unknown gene and HJ82_RS10425 and HJ82_RS16895 and HJ82_RS10395 and HJ82_RS13855 and HJ82_RS04190 and HJ82_RS10515 and (HJ82_RS03365 or HJ82_RS10480) and HJ82_RS10635 and HJ82_RS10535 and HJ82_RS10410 and HJ82_RS13660 and HJ82_RS10415 and HJ82_RS19725 and HJ82_RS13285 and HJ82_RS10405 and HJ82_RS10440 and HJ82_RS10660 and HJ82_RS05025 and (HJ82_RS03355 or HJ82_RS13385) and HJ82_RS0125905 and HJ82_RS10645 and HJ82_RS10045 and HJ82_RS19875 and HJ82_RS10525 and HJ82_RS10255 and HJ82_RS13640 and HJ82_RS14270 and unknown gene | -
RNA transcription | => RNA transcription | cytoplasm | - | HJ82_RS14160 and unknown genes and HJ82_RS0125805 and HJ82_RS27075 and unknown gene and HJ82_RS10655 and HJ82_RS14755 and HJ82_RS05135 and HJ82_RS10165 and HJ82_RS10160 and unknown gene and HJ82_RS13500 | -
Boundary reactions, cytoplasm, leaves the system: 4-Hydroxy-benzyl alcohol; 5-deoxyribose; S-Adenosyl-4-methylthio-2-oxobutanoate; Sodium; Biotin; 5-Deoxyadenosine; teichuronic acid (GlcA + GalNac, 45 repeating unit); [ThiS protein].
Boundary reactions, extracellular, both ways: 1,2-Diacyl-sn-glycerol (dioctadecanoyl, n-C18:0); 4-Aminobutanoate; 5-Aminosalicylic Acid (Mesalamine); L-cysteate(1-); Acetate; N-Acetyl-5-Aminosalicylic Acid; N-Acetylisoniazid; Adenosine; Adenosylcobalamin; D-alanine; L-alanine; L-alanyl-L-aspartate; L-alanyl-L-glutamine; L-alanyl-L-glutamate; L-alanylglycine; L-alanyl-L-histidine; L-alanyl-L-leucine; L-alanyl-L-threonine; Allantoin; L-arabinose; L-arginine; butanesulfonate; benzoate; Benzamide; calcium(2+); Cob(I)alamin; Cob(II)alamin; Cadmium; L-cysteinylglycine; Citrate; Chloride; Carbon dioxide; Co2+; cytosine; Cu2+; Cytidine; 2-deoxyadenosine; Deoxycytidine; Gemcitabine; 2,2-Difluorodeoxyuridine; Deoxyguanosine; 2,3-dihydroxicinnamic acid; 3-(2,3-Dihydroxyphenyl)propanoate; Deoxyinosine; Deoxyuridine; Ethanolamine; ethanesulfonate; Fe2+; Fe3+; glycolaldehyde; D-glucose; L-glutamine; Glycine; Glycyl-L-asparagine; Glycyl-L-aspartate; glycine betaine; Glycerol; Gly-Cys; Glycyl-L-glutamine; Glycyl-L-glutamate; Glycylleucine; Glycyl-L-methionine; Glycylphenylalanine; Glycylproline; Glycyl-L-tyrosine; Guanosine; proton; Water; hexanesulfonate; Hg2+; L-histidine; Hypoxanthine; L-isoleucine; Inosine; Isethionic acid; Isoniazid; potassium; L-leucine; L-lysine; Maltose; Maltohexaose; maltotriose; D-Mannose; D-Methionine; L-methionine; L-methionyl-L-alanine; L-methionine-R-sulfoxide; L-Methionine Sulfoxide; magnesium; Mn2+; 3-(n-Morpholino)Propanesulfonic Acid; Menaquinone 8; methanesulfonate; Sodium; Nicotinate; Ammonium; nickel; NMN; Nitrite; Nitrate; O2; Ornithine; oxalate(2-); Lead; L-phenylalanine; Protoheme; hydrogenphosphate; Pimelate; (R)-Pantothenate; Diphosphate; L-proline; R406; R788 (Fostamatinib); D-serine; L-serine; sulfate; Spermidine; Succinate; sulfoacetate; Taurine; Thiamin; Thymidine; L-tryptophan; thiosulfate(2-); L-tyrosine; uracil; Uridine; L-valine; Xanthine; Zinc.
Boundary reactions, cytoplasm, both ways: Produced biomass; Peptidoglycan polymer (n-1 subunits); Sulfur; Thiocarboxy-[ThiS protein].

Subsystem: Exchange/demand reaction